One subsystem of SRR9222072.asm1 (Gibbons-Lab/2021_microbiome_course_data), a genome-scale metabolic model of an organism or community that the file does not name: 6 reactions and 1 gene.
The model file names no subsystems; reactions are grouped by the subsystem or pathway that their identifiers have in BiGG, VMH, KEGG or MetaCyc, so a group may be only a fragment of its pathway.

1. Release of biotin across the basolatral membrane
   Biotin [cytosol] <=> Biotin [extracellular space]
   Genes: k79_90_56

2. DH23t
   2,3-Dihydroxybenzoate [cytosol] + H+ [cytosol] => 2,3-dihydroxybenzoate [extracellular space]

3. HAMt
   Hydroxylamine [extracellular space] => Hydroxylamine [cytosol]

4. IBTOLt
   Isobutanol [cytosol] => Isobutanol [extracellular space]

5. Transport of (R)-Pantothenate
   (R)-Pantothenate [extracellular space] <=> (R)-Pantothenate [cytosol]

6. Thiamine transprot (passive - red blood cell)
   Thiamin [extracellular space] <=> Thiamin [cytosol]

Subsystem: Transport of unknown mechanism